bin49.fa_assembly.RAST.mdl (vicru93/Community-scale-metabolic-modelling-in-AD): molybdenum cofactor biosynthesis
Organism: an organism or community that the file does not name
3 reactions and 8 genes.
The model file names no subsystems; reactions are grouped by the subsystem or pathway that their identifiers have in BiGG, VMH, KEGG or MetaCyc, so a group may be only a fragment of its pathway.

1. ATP phosphohydrolase (molybdate-importing) (rxn05619_c0), EC 3.6.3.29
   H2O [cytosol] + ATP [cytosol] + Molybdate [extracellular space] → ADP [cytosol] + Phosphate [cytosol] + H+ [cytosol] + Molybdate [cytosol]
   Genes: bin49.fa_assembly.RAST.CDS.2165 and bin49.fa_assembly.RAST.CDS.802 and bin49.fa_assembly.RAST.CDS.802_mRNA and bin49.fa_assembly.RAST.CDS.2165_mRNA

2. [c0] (rxn45996_c0), EC 4.6.1.17
   H2O + (8S)-3',8-cyclo-7,8-dihydroguanosine 5'-triphosphate ⇌ PPi + 8-amino-2,12,12-trihydroxy-4,4a,5a,6,9,10,11,11a,12,12a-decahydro-[1,3,2]dioxaphosphinino[4',5':5,6]pyrano[3,2-g]pteridine 2-oxide  (cytosol)
   Genes: bin49.fa_assembly.RAST.CDS.2494_mRNA and bin49.fa_assembly.RAST.CDS.2494

3. adenylyltransferase and sulfurtransferase MOCS3 (rxn21729_c0), EC 2.7.7.80
   PPi + Carboxyadenylated-MPT-synthases → ATP + MPT-Synthases [c0]  (cytosol)
   Genes: bin49.fa_assembly.RAST.CDS.1045_mRNA and bin49.fa_assembly.RAST.CDS.1045